One subsystem of Path2Models BMID000000141217, a genome-scale metabolic model of Comamonas testosteroni (strain CNB-2): 4 reactions and 16 genes.
The model assigns no subsystems; reactions are grouped by the KEGG pathway of their KEGG reaction, so a group may be only a fragment of its pathway. Arrows are two-way because the pipeline did not curate directions.

reaction | equation | compartment | EC | gene rule | PMID
(R)-3-Hydroxybutanoate:NAD+ oxidoreductase | (R)-3-hydroxybutanoate + NAD(+) <-> H(+) + NADH(2-) + acetoacetate | intracellular | 1.1.1.30 | CtCNB1_1975 | -
(S)-3-hydroxy-3-methylglutaryl-CoA acetoacetate-lyase (acetyl-CoA-forming) | acetoacetate + acetyl-CoA(4-) <-> (3S)-3-hydroxy-3-methylglutaryl-CoA(5-) | intracellular | 4.1.3.4 | CtCNB1_0509 or CtCNB1_1672 or CtCNB1_1781 or CtCNB1_3122 | -
succinyl-CoA:acetoacetate CoA-transferase | acetoacetate + succinyl-CoA(5-) <-> acetoacetyl-CoA(4-) + succinate(2-) | intracellular | 2.8.3.5 | CtCNB1_2185 or CtCNB1_2187 | -
Acetyl-CoA:acetyl-CoA C-acetyltransferase | CoA + acetoacetyl-CoA(4-) <-> 2 acetyl-CoA(4-) | intracellular | 2.3.1.16, 2.3.1.9 | CtCNB1_0030 or CtCNB1_0487 or CtCNB1_1283 or CtCNB1_1291 or CtCNB1_1296 or CtCNB1_2056 or CtCNB1_2351 or CtCNB1_2953 or CtCNB1_3762 | -

Genes: CtCNB1_0030, CtCNB1_0487, CtCNB1_1283, CtCNB1_1291, CtCNB1_1296, CtCNB1_2056, CtCNB1_2351, CtCNB1_2953, CtCNB1_3762, CtCNB1_0509, CtCNB1_1672, CtCNB1_1781, CtCNB1_3122, CtCNB1_1975, CtCNB1_2185, CtCNB1_2187

Subsystem: Synthesis and degradation of ketone bodies